1648923.37 (emmamglass/ProbioticsAndWomensHealth): beta-Alanine metabolism
Organism: Bacillus paralicheniformis
9 reactions and 13 genes.
The model file names no subsystems; reactions are grouped by the subsystem or pathway that their identifiers have in BiGG, VMH, KEGG or MetaCyc, so a group may be only a fragment of its pathway.
Gene identifiers with a prefix, such as blh:BaLi_c23350, appear to be sequence matches in KEGG and can belong to other species.

1. 3-aminopropanal:NAD+ oxidoreductase, EC 1.2.1.-, 1.2.1.19, 1.2.1.3
   3-Aminopropanal + H2O + NAD <-> beta-Alanine + NADH + 2 H+  (cytosol)
   Genes: blh:BaLi_c23350 or blh:BaLi_c40250

2. 3-Aminopropanoate:2-oxoglutarate aminotransferase, EC 2.6.1.19, 2.6.1.55
   2-Oxoglutarate + beta-Alanine <-> 3-Oxopropanoate + L-Glutamate  (cytosol)
   Genes: blh:BaLi_c04950

3. 3-Oxopropanoate:NAD+ oxidoreductase (decarboxylating,, EC 1.2.1.18, 1.2.1.27
   NAD + CoA + 3-Oxopropanoate <-> NADH + CO2 + Acetyl-CoA  (cytosol)
   Genes: blh:BaLi_c21700 or blh:BaLi_c42420

4. 3-Oxopropanoate:NADP+ oxidoreductase (decarboxylating,, EC 1.2.1.18
   NADP + CoA + 3-Oxopropanoate <-> NADPH + CO2 + Acetyl-CoA  (cytosol)
   Genes: blh:BaLi_c21700 or blh:BaLi_c42420

5. Pantoate:Beta-Alanine Ligase (Amp-Forming), EC 6.3.2.1
   ATP + beta-Alanine + Pantoate -> PPi + AMP + 2 H+ + PAN  (cytosol)
   Genes: blh:BaLi_c24650

6. L-Aspartate 1-Carboxy-Lyase (Beta-Alanine-Forming), EC 4.1.1.11, 4.1.1.15
   L-Aspartate + H+ -> beta-Alanine + CO2  (cytosol)
   Genes: bli:BL02750 or pasa:BAOM_2314

7. 3-Hydroxypropionyl-CoA hydro-lyase, EC 4.2.1.116, 4.2.1.17
   3-Hydroxypropanoyl-CoA <-> H2O + Acrylyl-CoA  (cytosol)
   Genes: blh:BaLi_c21680 or dex:HWD60_13890

8. Propanoyl-Coa:(Acceptor) 2,3-Oxidoreductase, EC 1.3.99.3
   Acrylyl-CoA + FADH2 -> FAD + Propionyl-CoA  (cytosol)
   Genes: btk:BT9727_2128 or btk:BT9727_2327

9. Malonyl-CoA Decarboxylase, EC 4.1.1.9
   H+ + Malonyl-CoA -> CO2 + Acetyl-CoA  (cytosol)
   Genes: sme:SMa0151

Genes: blh:BaLi_c23350, blh:BaLi_c40250, blh:BaLi_c04950, blh:BaLi_c21700, blh:BaLi_c42420, bli:BL02750, pasa:BAOM_2314, btk:BT9727_2128, btk:BT9727_2327, blh:BaLi_c24650, blh:BaLi_c21680, dex:HWD60_13890, sme:SMa0151